Pathway: Metabolic pathways - Osmerus eperlanus (European smelt) (part 2 of 12)
KEGG pathway oep01100
Organism: Osmerus eperlanus (European smelt) (Eukaryotes > Animals > Fishes > other Teleostei)
Derived from the reference map by orthology, which does not show that the pathway is active here.

Pentose phosphate pathway (Pentose phosphate cycle) (module M00004, complete in this genome):
3. 6-Phospho-D-gluconate <=> D-Ribulose 5-phosphate. 6-Phospho-D-gluconate + NADP+ <=> D-Ribulose 5-phosphate + CO2 + NADPH + H+ (R01528, EC 1.1.1.44). Catalysed by 6-phosphogluconate dehydrogenase: pgd (134019400). Alternatively: 6-Phospho-D-gluconate + NAD+ <=> D-Ribulose 5-phosphate + CO2 + NADH + H+ (R10221, EC 1.1.1.343). Catalysed by 6-phosphogluconate dehydrogenase: pgd.
4. D-Ribulose 5-phosphate <=> D-Xylulose 5-phosphate (R01529, EC 5.1.3.1). Catalysed by ribulose-phosphate 3-epimerase: rpe (134017518).
5. From the product of step 3: D-Ribulose 5-phosphate <=> D-Ribose 5-phosphate. D-Ribose 5-phosphate <=> D-Ribulose 5-phosphate (R01056, EC 5.3.1.6). Catalysed by ribose 5-phosphate isomerase A: rpia (134026400).
6. D-Ribose 5-phosphate + D-Xylulose 5-phosphate <=> Sedoheptulose 7-phosphate + D-Glyceraldehyde 3-phosphate. Sedoheptulose 7-phosphate + D-Glyceraldehyde 3-phosphate <=> D-Ribose 5-phosphate + D-Xylulose 5-phosphate (R01641, EC 2.2.1.1). Catalysed by transketolase: 134018401, tktb (134018502), tkta (134028133).
7. Sedoheptulose 7-phosphate + D-Glyceraldehyde 3-phosphate <=> D-Erythrose 4-phosphate + D-Fructose 6-phosphate (R08575, EC 2.2.1.2). Catalysed by transaldolase: taldo1 (134027834).
8. D-Erythrose 4-phosphate + D-Xylulose 5-phosphate <=> D-Fructose 6-phosphate + D-Glyceraldehyde 3-phosphate. D-Fructose 6-phosphate + D-Glyceraldehyde 3-phosphate <=> D-Erythrose 4-phosphate + D-Xylulose 5-phosphate (R01067, EC 2.2.1.1). Catalysed by transketolase: 134018401, tktb, tkta.
9. D-Fructose 6-phosphate <=> alpha-D-Glucose 6-phosphate. alpha-D-Glucose 6-phosphate <=> D-Fructose 6-phosphate (R13199, EC 5.3.1.9). Catalysed by glucose-6-phosphate isomerase: gpia (134021653), gpib (134028089).
10. alpha-D-Glucose 6-phosphate <=> beta-D-Glucose 6-phosphate (R02739, EC 5.3.1.9). Catalysed by glucose-6-phosphate isomerase: gpia, gpib.

Glycolysis (Embden-Meyerhof pathway), glucose => pyruvate (module M00001, complete in this genome):
1. alpha-D-Glucose <=> alpha-D-Glucose 6-phosphate. ATP + alpha-D-Glucose <=> ADP + alpha-D-Glucose 6-phosphate (R01786, EC 2.7.1.1, 2.7.1.2). Catalysed by hexokinase: 134008497, hk2 (134011826), 134022464, hkdc1 (134022466); glucokinase: gck (134011873). Alternatively: alpha-D-Glucose + ADP <=> alpha-D-Glucose 6-phosphate + AMP (R09085, EC 2.7.1.147). Catalysed by ADP-dependent glucokinase: adpgk2 (134007305), adpgk (134021692).
2. alpha-D-Glucose 6-phosphate <=> D-Fructose 6-phosphate. Reaction R13199 (gpia, gpib), as in step 9 of module M00004.
3. D-Fructose 6-phosphate <=> D-Fructose 1,6-bisphosphate. ATP + D-Fructose 6-phosphate <=> ADP + D-Fructose 1,6-bisphosphate (R00756, EC 2.7.1.11). Catalysed by 6-phosphofructokinase 1: pfkla (134017555), pfkma (134018554), pfkmb (134023598), pfkpa (134034776), 134036999.
4. D-Fructose 1,6-bisphosphate <=> Glycerone phosphate + D-Glyceraldehyde 3-phosphate (R01068, EC 4.1.2.13). Catalysed by fructose-bisphosphate aldolase, class I: aldoaa (134013669), aldoca (134029396), aldoab (134030863), aldob (134032018), aldocb (134040142).
5. Glycerone phosphate <=> D-Glyceraldehyde 3-phosphate. D-Glyceraldehyde 3-phosphate <=> Glycerone phosphate (R01015, EC 5.3.1.1). Catalysed by triosephosphate isomerase (TIM): tpi1b (134023554).
6. D-Glyceraldehyde 3-phosphate <=> 3-Phospho-D-glyceroyl phosphate. D-Glyceraldehyde 3-phosphate + Orthophosphate + NAD+ <=> 3-Phospho-D-glyceroyl phosphate + NADH + H+ (R01061, EC 1.2.1.12). Catalysed by glyceraldehyde 3-phosphate dehydrogenase (phosphorylating): gapdh (134023612), 134040528; glyceraldehyde-3-phosphate dehydrogenase (phosphorylating), spermatogenic: gapdhs (134023420).
7. 3-Phospho-D-glyceroyl phosphate <=> 3-Phospho-D-glycerate. ATP + 3-Phospho-D-glycerate <=> ADP + 3-Phospho-D-glyceroyl phosphate (R01512, EC 2.7.2.3). Catalysed by phosphoglycerate kinase: pgk1 (134013857).
8. 3-Phospho-D-glycerate <=> 2-Phospho-D-glycerate. 2-Phospho-D-glycerate <=> 3-Phospho-D-glycerate (R01518, EC 5.4.2.11). Catalysed by 2,3-bisphosphoglycerate-dependent phosphoglycerate mutase: pgam1b (134016488), 134022084, pgam2 (134038814); bisphosphoglycerate/phosphoglycerate mutase: bpgm (134021384).
9. 2-Phospho-D-glycerate <=> Phosphoenolpyruvate. 2-Phospho-D-glycerate <=> Phosphoenolpyruvate + H2O (R00658, EC 4.2.1.11). Catalysed by enolase 1/2/3: eno1a (134019226), 134023601, eno1b (134026456); enolase 4: eno4 (134022215).
10. Phosphoenolpyruvate <=> Pyruvate. ATP + Pyruvate <=> ADP + Phosphoenolpyruvate (R00200, EC 2.7.1.40). Catalysed by pyruvate kinase: 134021537, pklr (134023660), pkma (134028461).

O-glycan biosynthesis, mannose type (core M3) (module M00872, complete in this genome):
1. Dolichyl phosphate D-mannose + [Protein]-L-serine <=> (Man)1 (Ser/Thr)1. Dolichyl phosphate D-mannose + [Protein]-L-serine <=> Dolichyl phosphate + G13027 (R07620, EC 2.4.1.109). Catalysed by dolichyl-phosphate-mannose-protein mannosyltransferase: pomt1 (134015076), pomt2 (134026905).
2. (Man)1 (Ser/Thr)1 <=> (GlcNAc)1 (Man)1 (Ser/Thr)1. UDP-N-acetyl-D-glucosamine + G13027 <=> UDP + G13087 (R11407, EC 2.4.1.312). Catalysed by protein O-mannose beta-1,4-N-acetylglucosaminyltransferase: pomgnt2 (134023242).
3. (GlcNAc)1 (Man)1 (Ser/Thr)1 <=> O-mannose core M3. G13087 + UDP-N-acetyl-D-galactosamine <=> O-mannose core M3 + UDP (R12292, EC 2.4.1.313). Catalysed by beta-1,3-N-acetylgalactosaminyltransferase 2: b3galnt2 (134022671).
4. O-mannose core M3 <=> Phospho-core M3. O-mannose core M3 + ATP <=> Phospho-core M3 + ADP (R12293, EC 2.7.1.183). Catalysed by glycoprotein-mannosyl O6-kinase: pomk (134026470).
5. New starting compound: CTP + D-Ribitol 5-phosphate <=> CDP-ribitol. CTP + D-Ribitol 5-phosphate <=> Diphosphate + CDP-ribitol (R02921, EC 2.7.7.40). Catalysed by D-ribitol-5-phosphate cytidylyltransferase: crppa (134023313).
6. CDP-ribitol + Phospho-core M3 <=> (GalNAc)1 (GlcNAc)1 (Man)1 (Rib-ol)1 (P)2 (Ser/Thr)1. Phospho-core M3 + CDP-ribitol <=> G13093 + CMP (R12294, EC 2.7.8.-). Catalysed by fukutin: fktn (134038742).
7. (GalNAc)1 (GlcNAc)1 (Man)1 (Rib-ol)1 (P)2 (Ser/Thr)1 <=> (GalNAc)1 (GlcNAc)1 (Man)1 (Rib-ol)2 (P)3 (Ser/Thr)1. G13093 + CDP-ribitol <=> G13094 + CMP (R12295, EC 2.7.8.-). Catalysed by fukutin-related protein: fkrp (134028776).
8. (GalNAc)1 (GlcNAc)1 (Man)1 (Rib-ol)2 (P)3 (Ser/Thr)1 <=> (GalNAc)1 (GlcNAc)1 (Man)1 (Rib-ol)2 (Xyl)1 (P)3 (Ser/Thr)1. UDP-D-xylose + G13094 <=> UDP + G13095 (R12244, EC 2.4.2.61). Catalysed by alpha-dystroglycan beta1,4-xylosyltransferase: rxylt1 (134021591).
9. (GalNAc)1 (GlcNAc)1 (Man)1 (Rib-ol)2 (Xyl)1 (P)3 (Ser/Thr)1 <=> (GalNAc)1 (GlcA)1 (GlcNAc)1 (Man)1 (Rib-ol)2 (Xyl)1 (P)3 (Ser/Thr)1. G13095 + UDP-D-glucuronate <=> G13096 + UDP (R12296, EC 2.4.1.-). Catalysed by beta-1,4-glucuronyltransferase 1: b4gat1 (134009972).
10. (GalNAc)1 (GlcA)1 (GlcNAc)1 (Man)1 (Rib-ol)2 (Xyl)1 (P)3 (Ser/Thr)1 <=> (GalNAc)1 (GlcA)1 (GlcNAc)1 (Man)1 (Rib-ol)2 (Xyl)2 (P)3 (Ser/Thr)1. G13096 + UDP-D-xylose <=> G13097 + UDP (R12297, EC 2.4.2.-). Catalysed by glycosyltransferase-like protein LARGE: large2 (134028094), large1 (134037473).
11. (GalNAc)1 (GlcA)1 (GlcNAc)1 (Man)1 (Rib-ol)2 (Xyl)2 (P)3 (Ser/Thr)1 <=> (GalNAc)1 (GlcA)2 (GlcNAc)1 (Man)1 (Rib-ol)2 (Xyl)2 (P)3 (Ser/Thr)1. G13097 + UDP-D-glucuronate <=> G13098 + UDP (R12298, EC 2.4.1.-). Catalysed by glycosyltransferase-like protein LARGE: large2, large1.

De novo purine biosynthesis, PRPP + glutamine => IMP (module M00048, complete in this genome):
1. 5-Phospho-alpha-D-ribose 1-diphosphate + L-Glutamine <=> 5-Phosphoribosylamine. 5-Phosphoribosylamine + Diphosphate + L-Glutamate <=> L-Glutamine + 5-Phospho-alpha-D-ribose 1-diphosphate + H2O (R01072, EC 2.4.2.14). Catalysed by amidophosphoribosyltransferase: ppat (134011013).
2. 5-Phosphoribosylamine <=> 5'-Phosphoribosylglycinamide. ATP + 5-Phosphoribosylamine + Glycine <=> ADP + Orthophosphate + 5'-Phosphoribosylglycinamide (R04144, EC 6.3.4.13). Catalysed by phosphoribosylamine--glycine ligase / phosphoribosylglycinamide formyltransferase / phosphoribosylformylglycinamidine cyclo-ligase: gart (134007489).
3. 5'-Phosphoribosylglycinamide <=> 5'-Phosphoribosyl-N-formylglycinamide. 10-Formyltetrahydrofolate + 5'-Phosphoribosylglycinamide <=> Tetrahydrofolate + 5'-Phosphoribosyl-N-formylglycinamide (R04325, EC 2.1.2.2). Catalysed by phosphoribosylamine--glycine ligase / phosphoribosylglycinamide formyltransferase / phosphoribosylformylglycinamidine cyclo-ligase: gart.
4. 5'-Phosphoribosyl-N-formylglycinamide <=> 2-(Formamido)-N1-(5'-phosphoribosyl)acetamidine. ATP + 5'-Phosphoribosyl-N-formylglycinamide + L-Glutamine + H2O <=> ADP + Orthophosphate + 2-(Formamido)-N1-(5'-phosphoribosyl)acetamidine + L-Glutamate (R04463, EC 6.3.5.3). Catalysed by phosphoribosylformylglycinamidine synthase: pfas (134012774).
5. 2-(Formamido)-N1-(5'-phosphoribosyl)acetamidine <=> Aminoimidazole ribotide. ATP + 2-(Formamido)-N1-(5'-phosphoribosyl)acetamidine <=> ADP + Orthophosphate + Aminoimidazole ribotide (R04208, EC 6.3.3.1). Catalysed by phosphoribosylamine--glycine ligase / phosphoribosylglycinamide formyltransferase / phosphoribosylformylglycinamidine cyclo-ligase: gart.
6. Aminoimidazole ribotide <=> 5-Carboxyamino-1-(5-phospho-D-ribosyl)imidazole. Reaction R07404. No gene is listed for this step.
7. 5-Carboxyamino-1-(5-phospho-D-ribosyl)imidazole <=> 1-(5-Phospho-D-ribosyl)-5-amino-4-imidazolecarboxylate. Reaction R07405. No gene is listed for this step.
* Alternative to steps 6-7: Aminoimidazole ribotide <=> 1-(5-Phospho-D-ribosyl)-5-amino-4-imidazolecarboxylate. 1-(5-Phospho-D-ribosyl)-5-amino-4-imidazolecarboxylate <=> Aminoimidazole ribotide + CO2 (R04209, EC 4.1.1.21). Catalysed by phosphoribosylaminoimidazole carboxylase / phosphoribosylaminoimidazole-succinocarboxamide synthase: paics (134011014).
8. 1-(5-Phospho-D-ribosyl)-5-amino-4-imidazolecarboxylate <=> 1-(5'-Phosphoribosyl)-5-amino-4-(N-succinocarboxamide)-imidazole. ATP + 1-(5-Phospho-D-ribosyl)-5-amino-4-imidazolecarboxylate + L-Aspartate <=> ADP + Orthophosphate + 1-(5'-Phosphoribosyl)-5-amino-4-(N-succinocarboxamide)-imidazole (R04591, EC 6.3.2.6). Catalysed by phosphoribosylaminoimidazole carboxylase / phosphoribosylaminoimidazole-succinocarboxamide synthase: paics.
9. 1-(5'-Phosphoribosyl)-5-amino-4-(N-succinocarboxamide)-imidazole <=> 1-(5'-Phosphoribosyl)-5-amino-4-imidazolecarboxamide. 1-(5'-Phosphoribosyl)-5-amino-4-(N-succinocarboxamide)-imidazole <=> Fumarate + 1-(5'-Phosphoribosyl)-5-amino-4-imidazolecarboxamide (R04559, EC 4.3.2.2). Catalysed by adenylosuccinate lyase: adsl (134039364).
10. 1-(5'-Phosphoribosyl)-5-amino-4-imidazolecarboxamide <=> 1-(5'-Phosphoribosyl)-5-formamido-4-imidazolecarboxamide. 10-Formyltetrahydrofolate + 1-(5'-Phosphoribosyl)-5-amino-4-imidazolecarboxamide <=> Tetrahydrofolate + 1-(5'-Phosphoribosyl)-5-formamido-4-imidazolecarboxamide (R04560, EC 2.1.2.3). Catalysed by phosphoribosylaminoimidazolecarboxamide formyltransferase / IMP cyclohydrolase: atic (134007304).
11. 1-(5'-Phosphoribosyl)-5-formamido-4-imidazolecarboxamide <=> IMP. IMP + H2O <=> 1-(5'-Phosphoribosyl)-5-formamido-4-imidazolecarboxamide (R01127, EC 3.5.4.10). Catalysed by phosphoribosylaminoimidazolecarboxamide formyltransferase / IMP cyclohydrolase: atic.

Lysine degradation, lysine => saccharopine => acetoacetyl-CoA (module M00032, complete in this genome):
1. L-Lysine <=> N6-(L-1,3-Dicarboxypropyl)-L-lysine. N6-(L-1,3-Dicarboxypropyl)-L-lysine + NADP+ + H2O <=> L-Lysine + 2-Oxoglutarate + NADPH + H+ (R00716, EC 1.5.1.8). Catalysed by alpha-aminoadipic semialdehyde synthase: aass (134021266).
2. N6-(L-1,3-Dicarboxypropyl)-L-lysine <=> L-2-Aminoadipate 6-semialdehyde. N6-(L-1,3-Dicarboxypropyl)-L-lysine + NAD+ + H2O <=> L-Glutamate + L-2-Aminoadipate 6-semialdehyde + NADH + H+ (R02313, EC 1.5.1.9). Catalysed by alpha-aminoadipic semialdehyde synthase: aass.
3. L-2-Aminoadipate 6-semialdehyde <=> L-2-Aminoadipate. L-2-Aminoadipate 6-semialdehyde + NAD+ + H2O <=> L-2-Aminoadipate + NADH + H+ (R03102, EC 1.2.1.31). Catalysed by aldehyde dehydrogenase family 7 member A1: aldh7a1 (134038452). Alternatively: L-2-Aminoadipate 6-semialdehyde + NADP+ + H2O <=> L-2-Aminoadipate + NADPH + H+ (R03103, EC 1.2.1.31). Catalysed by aldehyde dehydrogenase family 7 member A1: aldh7a1.
4. L-2-Aminoadipate <=> 2-Oxoadipate. L-2-Aminoadipate + 2-Oxoglutarate <=> 2-Oxoadipate + L-Glutamate (R01939, EC 2.6.1.39). Catalysed by kynurenine/2-aminoadipate aminotransferase: aadat (134009556).
5. 2-Oxoadipate + Enzyme N6-(lipoyl)lysine => [Dihydrolipoyllysine-residue succinyltransferase] S-glutaryldihydrolipoyllysine. 2-Oxoadipate + Enzyme N6-(lipoyl)lysine <=> [Dihydrolipoyllysine-residue succinyltransferase] S-glutaryldihydrolipoyllysine + CO2 (R01940, EC 1.2.4.-). Catalysed by 2-oxoadipate dehydrogenase E1 component: dhtkd1 (134021402). Alternatively: 2-Oxoadipate + Thiamin diphosphate <=> 4-Carboxy-1-hydroxybutyryl-ThPP + CO2 (R13166, EC 1.2.4.-). Catalysed by 2-oxoadipate dehydrogenase E1 component: dhtkd1. Then: 4-Carboxy-1-hydroxybutyryl-ThPP + Enzyme N6-(lipoyl)lysine <=> [Dihydrolipoyllysine-residue succinyltransferase] S-glutaryldihydrolipoyllysine + Thiamin diphosphate (R13167, EC 1.2.4.-). Catalysed by 2-oxoadipate dehydrogenase E1 component: dhtkd1.
6. [Dihydrolipoyllysine-residue succinyltransferase] S-glutaryldihydrolipoyllysine => Glutaryl-CoA. Glutaryl-CoA + Enzyme N6-(dihydrolipoyl)lysine <=> CoA + [Dihydrolipoyllysine-residue succinyltransferase] S-glutaryldihydrolipoyllysine (R02571, EC 2.3.1.61). Catalysed by 2-oxoglutarate dehydrogenase E2 component (dihydrolipoamide succinyltransferase): 134024889, dlst (134026939).
* Alternative to steps 5-6: 2-Oxoadipate <=> Glutaryl-CoA. 2-Oxoadipate + CoA + NAD+ <=> Glutaryl-CoA + CO2 + NADH + H+ (R01933, EC 1.2.1.-). Catalysed by dihydrolipoyl dehydrogenase: dldh (134021269); 2-oxoglutarate dehydrogenase E2 component (dihydrolipoamide succinyltransferase): 134024889, dlst; 2-oxoadipate dehydrogenase E1 component: dhtkd1.
7. New starting compound: Enzyme N6-(dihydrolipoyl)lysine <=> Enzyme N6-(lipoyl)lysine. Enzyme N6-(dihydrolipoyl)lysine + NAD+ <=> Enzyme N6-(lipoyl)lysine + NADH + H+ (R07618, EC 1.8.1.4). Catalysed by dihydrolipoyl dehydrogenase: dldh.
8. From the product of step 6: Glutaryl-CoA <=> Crotonoyl-CoA. Reaction R02488. No gene is listed for this step.
9. Crotonoyl-CoA <=> (S)-3-Hydroxybutanoyl-CoA. Reaction R03026 (echs1, ehhadh, hadhaa, hadhab), as in step 26 of module M00087.
10. (S)-3-Hydroxybutanoyl-CoA <=> Acetoacetyl-CoA. Reaction R01975 (hadh, ehhadh), as in step 27 of module M00087.

Leucine degradation, leucine => acetoacetate + acetyl-CoA (module M00036, complete in this genome):
1. L-Leucine <=> 4-Methyl-2-oxopentanoate. L-Leucine + 2-Oxoglutarate <=> 4-Methyl-2-oxopentanoate + L-Glutamate (R01090, EC 2.6.1.42). Catalysed by branched-chain amino acid aminotransferase: bcat2 (134036297), bcat1 (134037884).
2. 4-Methyl-2-oxopentanoate + Enzyme N6-(lipoyl)lysine => [Dihydrolipoyllysine-residue (2-methylpropanoyl)transferase] S-(3-methylbutanoyl)dihydrolipoyllysine. 4-Methyl-2-oxopentanoate + Thiamin diphosphate <=> 3-Methyl-1-hydroxybutyl-ThPP + CO2 (R07601, EC 1.2.4.4). Catalysed by 2-oxoisovalerate dehydrogenase E1 component subunit alpha: bckdha (134028696); 2-oxoisovalerate dehydrogenase E1 component subunit beta: bckdhb (134023166). Then: 3-Methyl-1-hydroxybutyl-ThPP + Enzyme N6-(lipoyl)lysine <=> [Dihydrolipoyllysine-residue (2-methylpropanoyl)transferase] S-(3-methylbutanoyl)dihydrolipoyllysine + Thiamin diphosphate (R07602, EC 1.2.4.4). Catalysed by 2-oxoisovalerate dehydrogenase E1 component subunit alpha: bckdha; 2-oxoisovalerate dehydrogenase E1 component subunit beta: bckdhb.
3. [Dihydrolipoyllysine-residue (2-methylpropanoyl)transferase] S-(3-methylbutanoyl)dihydrolipoyllysine <=> 3-Methylbutanoyl-CoA + Enzyme N6-(dihydrolipoyl)lysine. 3-Methylbutanoyl-CoA + Enzyme N6-(dihydrolipoyl)lysine <=> CoA + [Dihydrolipoyllysine-residue (2-methylpropanoyl)transferase] S-(3-methylbutanoyl)dihydrolipoyllysine (R04097, EC 2.3.1.168). Catalysed by 2-oxoisovalerate dehydrogenase E2 component (dihydrolipoyl transacylase): dbt (134012973).
4. Enzyme N6-(dihydrolipoyl)lysine <=> Enzyme N6-(lipoyl)lysine. Reaction R07618 (dldh), as in step 7 of module M00032.
5. From the product of step 3: 3-Methylbutanoyl-CoA <=> 3-Methylcrotonyl-CoA. 3-Methylbutanoyl-CoA + FAD <=> 3-Methylcrotonyl-CoA + FADH2 (R04095, EC 1.3.8.7). Catalysed by acyl-CoA dehydrogenase: acadm.
6. 3-Methylcrotonyl-CoA <=> 3-Methylglutaconyl-CoA. ATP + 3-Methylcrotonyl-CoA + HCO3- <=> ADP + Orthophosphate + 3-Methylglutaconyl-CoA (R04138, EC 6.4.1.4). Catalysed by 3-methylcrotonyl-CoA carboxylase alpha subunit: mccc1 (134016367); 3-methylcrotonyl-CoA carboxylase beta subunit: mccc2 (134011758), si:ch211-198n5.11 (134012923).
7. 3-Methylglutaconyl-CoA <=> (S)-3-Hydroxy-3-methylglutaryl-CoA. (S)-3-Hydroxy-3-methylglutaryl-CoA <=> 3-Methylglutaconyl-CoA + H2O (R02085, EC 4.2.1.18). Catalysed by methylglutaconyl-CoA hydratase: auh (134038935).
8. (S)-3-Hydroxy-3-methylglutaryl-CoA <=> Acetoacetate. (S)-3-Hydroxy-3-methylglutaryl-CoA <=> Acetyl-CoA + Acetoacetate (R01360, EC 4.1.3.4). Catalysed by hydroxymethylglutaryl-CoA lyase: hmgcll1 (134021889), hmgcl (134026837).

Gluconeogenesis, oxaloacetate => fructose-6P (module M00003, complete in this genome):
1. Oxaloacetate <=> Phosphoenolpyruvate. GTP + Oxaloacetate <=> GDP + Phosphoenolpyruvate + CO2 (R00431, EC 4.1.1.32). Catalysed by phosphoenolpyruvate carboxykinase (GTP): pck1 (134028007), pck2 (134034823). Alternatively: ITP + Oxaloacetate <=> IDP + Phosphoenolpyruvate + CO2 (R00726, EC 4.1.1.32). Catalysed by phosphoenolpyruvate carboxykinase (GTP): pck1, pck2.
2. Phosphoenolpyruvate <=> 2-Phospho-D-glycerate. Reaction R00658 (eno1a, 134023601, eno1b, eno4), as in step 9 of module M00001.
3. 2-Phospho-D-glycerate <=> 3-Phospho-D-glycerate. Reaction R01518 (pgam1b, 134022084, pgam2, bpgm), as in step 8 of module M00001.
4. 3-Phospho-D-glycerate <=> 3-Phospho-D-glyceroyl phosphate. Reaction R01512 (pgk1), as in step 7 of module M00001.
5. 3-Phospho-D-glyceroyl phosphate <=> D-Glyceraldehyde 3-phosphate. Reaction R01061 (gapdh, 134040528, gapdhs), as in step 6 of module M00001.
6. D-Glyceraldehyde 3-phosphate <=> Glycerone phosphate. Reaction R01015 (tpi1b), as in step 5 of module M00001.
7. Glycerone phosphate + D-Glyceraldehyde 3-phosphate <=> D-Fructose 1,6-bisphosphate. Reaction R01068 (aldoaa, aldoca, aldoab, aldob, aldocb), as in step 4 of module M00001.
8. D-Fructose 1,6-bisphosphate <=> D-Fructose 6-phosphate. D-Fructose 1,6-bisphosphate + H2O <=> D-Fructose 6-phosphate + Orthophosphate (R00762, EC 3.1.3.11). Catalysed by fructose-1,6-bisphosphatase I: fbp1a (134011778), fbp2 (134011789), 134038891.

N-glycan biosynthesis, complex type (module M00075, complete in this genome):
1. (GlcNAc)3 (Man)5 (Asn)1 <=> (GlcNAc)3 (Man)3 (Asn)1. G00013 + 2 H2O <=> G00014 + 2 alpha-D-Mannose (R05984, EC 3.2.1.114). Catalysed by alpha-mannosidase II: man2a2 (134021281), man2a1 (134034415).
2. (GlcNAc)3 (Man)3 (Asn)1 <=> (GlcNAc)4 (Man)3 (Asn)1. UDP-N-acetyl-D-glucosamine + G00014 <=> UDP + G00015 (R05985, EC 2.4.1.143). Catalysed by alpha-1,6-mannosyl-glycoprotein beta-1,2-N-acetylglucosaminyltransferase: si:ch73-91k6.2 (134024554), mgat2 (134024947).
3. (GlcNAc)4 (Man)3 (Asn)1 <=> (GlcNAc)5 (Man)3 (Asn)1. UDP-N-acetyl-D-glucosamine + G00015 <=> UDP + G00019 (R05986, EC 2.4.1.144). Catalysed by beta-1,4-mannosyl-glycoprotein beta-1,4-N-acetylglucosaminyltransferase: mgat3a (134036114).
4. From the product of step 2: (GlcNAc)4 (Man)3 (Asn)1 <=> (GlcNAc)5 (Man)3 (Asn)1. UDP-N-acetyl-D-glucosamine + G00015 <=> UDP + G00020 (R05987, EC 2.4.1.145). Catalysed by alpha-1,3-mannosylglycoprotein beta-1,4-N-acetylglucosaminyltransferase A/B: mgat4a (134017202), zgc:154054 (134032286), mgat4b (134033071).
5. (GlcNAc)5 (Man)3 (Asn)1 <=> (GlcNAc)6 (Man)3 (Asn)1. UDP-N-acetyl-D-glucosamine + G00020 <=> UDP + G00021 (R05991, EC 2.4.1.155). Catalysed by alpha-1,3(6)-mannosylglycoprotein beta-1,6-N-acetyl-glucosaminyltransferase: 134007951; mannosyl alpha-1,6-glycoprotein beta-1,6-N-acetyl-glucosaminyltransferase, isozyme B: 134034112.
6. (GlcNAc)6 (Man)3 (Asn)1 <=> (GlcNAc)7 (Man)3 (Asn)1. UDP-N-acetyl-D-glucosamine + G00021 <=> UDP + G00022 (R05992, EC 2.4.1.201). Catalysed by alpha-1,3-mannosylglycoprotein beta-1,4-N-acetylglucosaminyltransferase C: 134019455, mgat4c (134021202).
7. From the product of step 2: (GlcNAc)4 (Man)3 (Asn)1 <=> Core fucose. GDP-L-fucose + G00015 <=> GDP + Core fucose (R05988, EC 2.4.1.68). Catalysed by glycoprotein 6-alpha-L-fucosyltransferase: fut8b (134025401), fut8a (134026722).
8. Core fucose <=> (Gal)2 (GlcNAc)4 (LFuc)1 (Man)3 (Asn)1. 2 UDP-D-galactose + Core fucose <=> 2 UDP + G00017 (R05989, EC 2.4.1.38). Catalysed by beta-1,4-galactosyltransferase 1: 134016511, b4galt1l (134032492); beta-1,4-galactosyltransferase 2: b4galt2 (134036951); beta-1,4-galactosyltransferase 3: b4galt3 (134018500), si:dkey-199f5.8 (134023282).
9. (Gal)2 (GlcNAc)4 (LFuc)1 (Man)3 (Asn)1 <=> DS 3. 2 CMP-N-acetylneuraminate + G00017 <=> 2 CMP + DS 3 (R05990, EC 2.4.3.1). Catalysed by beta-galactoside alpha-2,6-sialyltransferase (sialyltransferase 1): st6gal1 (134039543).

Adenine ribonucleotide degradation, AMP => Urate (module M00958, complete in this genome):
1. AMP <=> IMP. AMP + H2O <=> IMP + Ammonia (R00181, EC 3.5.4.6). Catalysed by AMP deaminase: ampd2b (134019238), ampd1 (134019311), 134019551, 134021190, ampd3a (134027677).
2. IMP <=> Inosine. IMP + H2O <=> Inosine + Orthophosphate (R01126, EC 3.1.3.5). Catalysed by 5'-nucleotidase: nt5e (134024731), 134026257.
3. From the substrate of step 1: AMP <=> Adenosine. AMP + H2O <=> Adenosine + Orthophosphate (R00183, EC 3.1.3.5). Catalysed by 5'-nucleotidase: nt5e, 134026257.
4. Adenosine <=> Inosine. Adenosine + H2O <=> Inosine + Ammonia (R01560, EC 3.5.4.4). Catalysed by adenosine deaminase: ada (134018669); purine-nucleoside/S-methyl-5'-thioadenosine phosphorylase / adenosine deaminase: lacc1 (134017451); adenosine deaminase CECR1: ada2a (134020811), ada2b (134037841).
5. Inosine <=> Hypoxanthine. Inosine + Orthophosphate <=> Hypoxanthine + alpha-D-Ribose 1-phosphate (R01863, EC 2.4.2.1). Catalysed by purine-nucleoside phosphorylase: pnp5a (134009596), pnp6 (134021014), pnp4b (134023091), pnp4a (134033861), pnp5b (134037023); purine-nucleoside/S-methyl-5'-thioadenosine phosphorylase / adenosine deaminase: lacc1.
6. Hypoxanthine <=> Xanthine. Hypoxanthine + NAD+ + H2O <=> Xanthine + NADH + H+ (R01768, EC 1.17.1.4). Catalysed by xanthine dehydrogenase/oxidase: xdh (134007465). Alternatively: Hypoxanthine + Oxygen + H2O <=> Xanthine + Hydrogen peroxide (R01769, EC 1.17.3.2). Catalysed by xanthine dehydrogenase/oxidase: xdh.
7. Xanthine <=> Urate. Xanthine + NAD+ + H2O <=> Urate + NADH + H+ (R02103, EC 1.17.1.4). Catalysed by xanthine dehydrogenase/oxidase: xdh. Alternatively: Xanthine + H2O + Oxygen <=> Urate + Hydrogen peroxide (R02107, EC 1.17.3.2). Catalysed by xanthine dehydrogenase/oxidase: xdh.

Deoxyribonucleotide biosynthesis, ADP/GDP/CDP/UDP => dATP/dGTP/dCTP/dUTP (module M00053, complete in this genome):
1. ADP <=> dADP. dADP + Thioredoxin disulfide + H2O <=> Thioredoxin + ADP (R02017, EC 1.17.4.1). Catalysed by ribonucleoside-diphosphate reductase subunit M1: rrm1 (134013687); ribonucleoside-diphosphate reductase subunit M2: 134024503, rrm2b (134041070).
2. dADP <=> dATP. ATP + dADP <=> ADP + dATP (R01137, EC 2.7.4.6). Catalysed by nucleoside-diphosphate kinase: nme7 (134011304), 134015446, 134016781, nme6 (134025260), nme4 (134038825), nme3 (134039163); adenylate/nucleoside-diphosphate kinase: ak9 (134025461).
3. New starting compound: GDP <=> dGDP. dGDP + Thioredoxin disulfide + H2O <=> GDP + Thioredoxin (R02019, EC 1.17.4.1). Catalysed by ribonucleoside-diphosphate reductase subunit M1: rrm1; ribonucleoside-diphosphate reductase subunit M2: 134024503, rrm2b.
4. dGDP <=> dGTP. ATP + dGDP <=> ADP + dGTP (R01857, EC 2.7.4.6). Catalysed by nucleoside-diphosphate kinase: nme7, 134015446, 134016781, nme6, nme4, nme3; adenylate/nucleoside-diphosphate kinase: ak9.
5. New starting compound: CDP <=> dCDP. dCDP + Thioredoxin disulfide + H2O <=> Thioredoxin + CDP (R02024, EC 1.17.4.1). Catalysed by ribonucleoside-diphosphate reductase subunit M1: rrm1; ribonucleoside-diphosphate reductase subunit M2: 134024503, rrm2b.
6. dCDP <=> dCTP. ATP + dCDP <=> ADP + dCTP (R02326, EC 2.7.4.6). Catalysed by nucleoside-diphosphate kinase: nme7, 134015446, 134016781, nme6, nme4, nme3; adenylate/nucleoside-diphosphate kinase: ak9.
7. New starting compound: UDP <=> dUDP. dUDP + Thioredoxin disulfide + H2O <=> Thioredoxin + UDP (R02018, EC 1.17.4.1). Catalysed by ribonucleoside-diphosphate reductase subunit M1: rrm1; ribonucleoside-diphosphate reductase subunit M2: 134024503, rrm2b.
8. dUDP <=> dUTP. ATP + dUDP <=> ADP + dUTP (R02331, EC 2.7.4.6). Catalysed by nucleoside-diphosphate kinase: nme7, 134015446, 134016781, nme6, nme4, nme3; adenylate/nucleoside-diphosphate kinase: ak9.

Methionine salvage pathway (module M00034, complete in this genome):
1. L-Methionine <=> S-Adenosyl-L-methionine. Orthophosphate + Diphosphate + S-Adenosyl-L-methionine <=> ATP + L-Methionine + H2O (R00177, EC 2.5.1.6). Catalysed by S-adenosylmethionine synthetase: mat2ab (134012167), mat2b (134013942), mat1a (134022099), 134031414, mat2al (134038899).
2. S-Adenosyl-L-methionine <=> S-Adenosylmethioninamine. S-Adenosyl-L-methionine + H+ <=> S-Adenosylmethioninamine + CO2 (R00178, EC 4.1.1.50). Catalysed by S-adenosylmethionine decarboxylase: amd1 (134025096).
3. S-Adenosylmethioninamine <=> 5'-Methylthioadenosine. S-Adenosylmethioninamine + Putrescine <=> 5'-Methylthioadenosine + Spermidine (R01920, EC 2.5.1.16). Catalysed by spermidine synthase: srm (134019392).
4. 5'-Methylthioadenosine <=> 5-Methylthio-D-ribose. Reaction R01401. No gene is listed for this step.
5. 5-Methylthio-D-ribose <=> S-Methyl-5-thio-D-ribose 1-phosphate. Reaction R04143. No gene is listed for this step.
* Alternative to steps 4-5: 5'-Methylthioadenosine <=> S-Methyl-5-thio-D-ribose 1-phosphate. 5'-Methylthioadenosine + Orthophosphate <=> Adenine + S-Methyl-5-thio-D-ribose 1-phosphate (R01402, EC 2.4.2.28). Catalysed by 5'-methylthioadenosine phosphorylase: mtap (134034380); purine-nucleoside/S-methyl-5'-thioadenosine phosphorylase / adenosine deaminase: lacc1.
6. S-Methyl-5-thio-D-ribose 1-phosphate <=> S-Methyl-5-thio-D-ribulose 1-phosphate (R04420, EC 5.3.1.23). Catalysed by methylthioribose-1-phosphate isomerase: mri1 (134008591).
7. S-Methyl-5-thio-D-ribulose 1-phosphate <=> 2,3-Diketo-5-methylthiopentyl-1-phosphate. S-Methyl-5-thio-D-ribulose 1-phosphate <=> 2,3-Diketo-5-methylthiopentyl-1-phosphate + H2O (R07392, EC 4.2.1.109). Catalysed by methylthioribulose-1-phosphate dehydratase: apip (134028220).
8. 2,3-Diketo-5-methylthiopentyl-1-phosphate <=> 2-Hydroxy-3-keto-5-methylthiopentenyl-1-phosphate. Reaction R07393. No gene is listed for this step.
9. 2-Hydroxy-3-keto-5-methylthiopentenyl-1-phosphate <=> 1,2-Dihydroxy-5-(methylthio)pent-1-en-3-one. Reaction R07394. No gene is listed for this step.
* Alternative to steps 8-9: 2,3-Diketo-5-methylthiopentyl-1-phosphate <=> 1,2-Dihydroxy-5-(methylthio)pent-1-en-3-one. 2,3-Diketo-5-methylthiopentyl-1-phosphate + H2O <=> 1,2-Dihydroxy-5-(methylthio)pent-1-en-3-one + Orthophosphate (R07395, EC 3.1.3.77). Catalysed by enolase-phosphatase E1: enoph1 (134038881).
10. 1,2-Dihydroxy-5-(methylthio)pent-1-en-3-one <=> 4-Methylthio-2-oxobutanoic acid. Reaction R07364. No gene is listed for this step.
11. 4-Methylthio-2-oxobutanoic acid <=> L-Methionine. 4-Methylthio-2-oxobutanoic acid + L-Glutamate <=> L-Methionine + 2-Oxoglutarate (R07396, EC 2.6.1.5). Catalysed by tyrosine aminotransferase: tat (134020888).

Glucuronate pathway (uronate pathway) (module M00014, complete in this genome):
1. UDP-glucose <=> UDP-glucuronate. UDP-glucose + H2O + 2 NAD+ <=> UDP-glucuronate + 2 NADH + 2 H+ (R00286, EC 1.1.1.22). Catalysed by UDPglucose 6-dehydrogenase: 134013638, ugdh (134034281).
2. UDP-glucuronate <=> beta-D-Glucuronoside. UDP-glucuronate + ROH <=> UDP + beta-D-Glucuronoside (R01383, EC 2.4.1.17). Catalysed by glucuronosyltransferase: 134016462, 134016463, 134016466, 134021530, 134028548, 134031083.
3. beta-D-Glucuronoside <=> D-Glucuronate. H2O + beta-D-Glucuronoside <=> D-Glucuronate + Alcohol (R01478, EC 3.2.1.31). Catalysed by beta-glucuronidase: gusb (134040130).
4. D-Glucuronate <=> L-Gulonate. L-Gulonate + NADP+ <=> D-Glucuronate + NADPH + H+ (R01481, EC 1.1.1.2). Catalysed by alcohol dehydrogenase (NADP+): akr1a1a (134011897), akr1a1b (134012842).
5. L-Gulonate <=> 3-Dehydro-L-gulonate. L-Gulonate + NAD+ <=> 3-Dehydro-L-gulonate + NADH + H+ (R02640, EC 1.1.1.45). Catalysed by L-gulonate 3-dehydrogenase: cryl1 (134017706).
6. 3-Dehydro-L-gulonate <=> L-Xylulose. Reaction R01905. No gene is listed for this step.
7. L-Xylulose <=> Xylitol. Xylitol + NADP+ <=> L-Xylulose + NADPH + H+ (R01904, EC 1.1.1.10). Catalysed by L-xylulose reductase: dcxr (134031255).
8. Xylitol <=> D-Xylulose. Xylitol + NAD+ <=> D-Xylulose + NADH + H+ (R01896, EC 1.1.1.14). Catalysed by L-iditol 2-dehydrogenase: sord (134027805).
9. D-Xylulose <=> D-Xylulose 5-phosphate. ATP + D-Xylulose <=> ADP + D-Xylulose 5-phosphate (R01639, EC 2.7.1.17). Catalysed by xylulokinase: xylb (134034820).

Heparan sulfate degradation (module M00078, complete in this genome):
1. Heparan sulfate <=> (GlcA)2 (GlcN)1 (GlcNAc)1 (LIdoA)1 (S)4. Heparan sulfate + H2O <=> Heparan sulfate + G13034 (R07811, EC 3.2.1.166, 3.2.1.-). Catalysed by heparanase: hpse (134038521); heparanase 2: hpse2 (134022739).
2. (GlcA)2 (GlcN)1 (GlcNAc)1 (LIdoA)1 (S)4 <=> (GlcA)2 (GlcN)1 (GlcNAc)1 (LIdoA)1 (S)3. G13034 + H2O <=> G13035 + Sulfate (R07812, EC 3.1.6.13). Catalysed by iduronate 2-sulfatase: ids (134032657).
3. (GlcA)2 (GlcN)1 (GlcNAc)1 (LIdoA)1 (S)3 <=> (GlcA)2 (GlcN)1 (GlcNAc)1 (S)3. G13035 + H2O <=> G13036 + L-Iduronic acid (R07813, EC 3.2.1.76). Catalysed by L-iduronidase: idua (134011852).
4. (GlcA)2 (GlcN)1 (GlcNAc)1 (S)3 <=> (GlcA)2 (GlcN)1 (GlcNAc)1 (S)2. G13036 + H2O <=> G13037 + Sulfate (R07814, EC 3.10.1.1). Catalysed by N-sulfoglucosamine sulfohydrolase: sgsh (134016803).
5. (GlcA)2 (GlcN)1 (GlcNAc)1 (S)2 <=> (GlcA)2 (GlcNAc)2 (S)2. Acetyl-CoA + G13037 <=> CoA + G13038 (R07815, EC 2.3.1.78). Catalysed by heparan-alpha-glucosaminide N-acetyltransferase: si:dkey-192p21.6 (134022899), hgsnat (134033233).
6. (GlcA)2 (GlcNAc)2 (S)2 <=> (GlcA)2 (GlcNAc)1 (S)2. G13038 + H2O <=> G13039 + N-Acetyl-D-glucosamine (R07816, EC 3.2.1.50). Catalysed by alpha-N-acetylglucosaminidase: naglu (134031780).
7. (GlcA)2 (GlcNAc)1 (S)2 <=> (GlcA)2 (GlcNAc)1 (S)1. Reaction R07817. No gene is listed for this step.
8. (GlcA)2 (GlcNAc)1 (S)1 <=> (GlcA)1 (GlcNAc)1 (S)1. G13040 + H2O <=> G09660 + D-Glucuronate (R07818, EC 3.2.1.31). Catalysed by beta-glucuronidase: gusb.
9. (GlcA)1 (GlcNAc)1 (S)1 <=> (GlcA)1 (GlcNAc)1. G09660 + H2O <=> G02632 + Sulfate (R07819, EC 3.1.6.14). Catalysed by N-acetylglucosamine-6-sulfatase: gnsa (134037345), gnsb (134038647).

beta-Oxidation, peroxisome, VLCFA (module M00861, complete in this genome):
1. (6Z,9Z,12Z,15Z,18Z,21Z)-Tetracosahexaenoyl-CoA => (2E,6Z,9Z,12Z,15Z,18Z,21Z)-Tetracosaheptaenoyl-CoA. (6Z,9Z,12Z,15Z,18Z,21Z)-Tetracosahexaenoyl-CoA + Oxygen <=> (2E,6Z,9Z,12Z,15Z,18Z,21Z)-Tetracosaheptaenoyl-CoA + Hydrogen peroxide (R07934, EC 1.3.3.6). Catalysed by acyl-CoA oxidase: acox1, acox3.
